Exopolysaccharide biosynthesis - Nostoc sp. UHCC 0926
KEGG pathway nosq00543
Organism: Nostoc sp. UHCC 0926 (Prokaryotes > Bacteria > Cyanobacteriota > Nostoc)
Projected from a reference pathway through KEGG orthologs, so not all of it need apply to this organism.
Only part of this genome's gene assignments is listed here.
Class: Metabolism > Glycan biosynthesis and metabolism

Extracellular polysaccharides or exopolysaccharides (EPS) are diverse macromolecules synthesized by microorganisms and secreted into the surrounding environment. Major parts of biofilms for bacterial communities are formed by exopolysaccharides, such as colonic acid, alginate, Psl polysaccharide, poly-N-acetyl-glucosamine and vibrio polysaccharide. Other examples of EPSs include amylovoran and stewartan in plant-pathogenic bacteria, as well as industrially used xanthan.

Genes:
  cysE (PQG02_09305): serine O-acetyltransferase [K00640; EC 2.3.1.30]
  cysE (PQG02_12900): serine O-acetyltransferase [K00640; EC 2.3.1.30]
  cysE (PQG02_17820): serine O-acetyltransferase [K00640; EC 2.3.1.30]
  hpsU (PQG02_22230): putative colanic acid biosynthesis acetyltransferase WcaF [K03818; EC 2.3.1.-]
